Valine, leucine and isoleucine degradation in Staphylococcus aureus (strain 04-02981)
Subsystem of Path2Models BMID000000142466, a genome-scale metabolic model of Staphylococcus aureus (strain 04-02981). It holds 18 reactions and 16 genes.
The model assigns no subsystems; reactions are grouped by the KEGG pathway of their KEGG reaction, so a group may be only a fragment of its pathway. Arrows are two-way because the pipeline did not curate directions.

1. acetyl-CoA:acetoacetyl-CoA C-acetyltransferase (thioester-hydrolysing, carboxymethyl-forming) (MNXR2982_i), EC 2.3.3.10, 4.1.3.5
   H(+) + CoA + (3S)-3-hydroxy-3-methylglutaryl-CoA(5-) ⇌ acetoacetyl-CoA(4-) + H2O + acetyl-CoA(4-)  (intracellular)
   Genes: SA2981_2482
   KEGG R01978

2. Acetyl-CoA:acetyl-CoA C-acetyltransferase (MNXR341_i), EC 2.3.1.16, 2.3.1.9
   CoA + acetoacetyl-CoA(4-) ⇌ 2 acetyl-CoA(4-)  (intracellular)
   Genes: SA2981_0352 or SA2981_0553
   KEGG R00238

3. R07599 (MNXR60443_i), EC 1.2.4.4
   2 H(+) + 3-methyl-2-oxobutanoate + Thiamine diphosphate ⇌ CO(2) + 2-Methyl-1-hydroxypropyl-TPP  (intracellular)
   Genes: SA2981_1475 or SA2981_1476
   KEGG R07599

4. R07600 (MNXR60444_i), EC 1.2.4.4
   H(+) + [Dihydrolipoyllysine-residue (2-methylpropanoyl)transferase] S-(2-methylpropanoyl)dihydrolipoyllysine + Thiamine diphosphate ⇌ 2-Methyl-1-hydroxypropyl-TPP + Enzyme N6-(lipoyl)lysine  (intracellular)
   Genes: SA2981_1475 or SA2981_1476
   KEGG R07600

5. enzyme N6-(dihydrolipoyl)lysine:NAD+ oxidoreductase (MNXR60456_i), EC 1.8.1.4
   H(+) + NADH(2-) + Enzyme N6-(lipoyl)lysine ⇌ dihydrolipoylprotein + NAD(+)  (intracellular)
   Genes: SA2981_1053 or SA2981_1477 or SA2981_1247 or SA2981_1248 or SA2981_1366 or SA2981_1367 or SA2981_1474 or SA2981_1475 or SA2981_1476 or SA2981_1050 or SA2981_1051 or SA2981_1052
   KEGG R07618

6. (S)-2-methylbutanoyl-CoA:enzyme N6-(dihydrolipoyl)lysine S-(2-methylbutanoyl)transferase (MNXR59455_i), EC 2.3.1.168
   dihydrolipoylprotein + 2-methylbutanoyl-CoA ⇌ CoA + [Dihydrolipoyllysine-residue (2-methylpropanoyl)transferase] S-(2-methylbutanoyl)dihydrolipoyllysine  (intracellular)
   Genes: SA2981_1474 or SA2981_1053 or SA2981_1475 or SA2981_1476 or SA2981_1477
   KEGG R03174

7. R07604 (MNXR60448_i), EC 1.2.4.4
   H(+) + [Dihydrolipoyllysine-residue (2-methylpropanoyl)transferase] S-(2-methylbutanoyl)dihydrolipoyllysine + Thiamine diphosphate ⇌ 2-Methyl-1-hydroxybutyl-TPP + Enzyme N6-(lipoyl)lysine  (intracellular)
   Genes: SA2981_1475 or SA2981_1476 or SA2981_1053 or SA2981_1474 or SA2981_1477
   KEGG R07604

8. R07603 (MNXR60447_i), EC 1.2.4.4
   2 H(+) + (S)-3-methyl-2-oxovalerate + Thiamine diphosphate ⇌ CO(2) + 2-Methyl-1-hydroxybutyl-TPP  (intracellular)
   Genes: SA2981_1475 or SA2981_1476 or SA2981_1053 or SA2981_1474 or SA2981_1477
   KEGG R07603

9. R07601 (MNXR60445_i), EC 1.2.4.4
   2 H(+) + 4-methyl-2-oxopentanoate + Thiamine diphosphate ⇌ CO(2) + 3-Methyl-1-hydroxybutyl-TPP  (intracellular)
   Genes: SA2981_1475 or SA2981_1476
   KEGG R07601

10. R07602 (MNXR60446_i), EC 1.2.4.4
   H(+) + [Dihydrolipoyllysine-residue (2-methylpropanoyl)transferase] S-(3-methylbutanoyl)dihydrolipoyllysine + Thiamine diphosphate ⇌ 3-Methyl-1-hydroxybutyl-TPP + Enzyme N6-(lipoyl)lysine  (intracellular)
   Genes: SA2981_1475 or SA2981_1476
   KEGG R07602

11. 2-methylpropanoyl-CoA:enzyme N6-(dihydrolipoyl)lysine S-(2-methylpropanoyl)transferase (MNXR15106_i), EC 2.3.1.168
   dihydrolipoylprotein + isobutyryl-CoA ⇌ CoA + [Dihydrolipoyllysine-residue (2-methylpropanoyl)transferase] S-(2-methylpropanoyl)dihydrolipoyllysine  (intracellular)
   Genes: SA2981_1474
   KEGG R02662

12. 3-methylbutanoyl-CoA:enzyme N6-(dihydrolipoyl)lysine S-(3-methylbutanoyl)transferase (MNXR15557_i), EC 2.3.1.168
   dihydrolipoylprotein + isovaleryl-CoA ⇌ CoA + [Dihydrolipoyllysine-residue (2-methylpropanoyl)transferase] S-(3-methylbutanoyl)dihydrolipoyllysine  (intracellular)
   Genes: SA2981_1474
   KEGG R04097

13. L-leucine:NAD+ oxidoreductase (deaminating) (MNXR5732_i), EC 1.4.1.9
   H(+) + NADH(2-) + NH4(+) + 4-methyl-2-oxopentanoate ⇌ L-leucine zwitterion + H2O + NAD(+)  (intracellular)
   Genes: SA2981_0531
   KEGG R01088

14. L-Leucine:2-oxoglutarate aminotransferase (MNXR31792_i), EC 2.6.1.42, 2.6.1.6, 2.6.1.67
   4-methyl-2-oxopentanoate + L-glutamate ⇌ L-leucine zwitterion + 2-oxoglutarate  (intracellular)
   Genes: SA2981_0531
   KEGG R01090

15. L-Valine:2-oxoglutarate aminotransferase (MNXR32586_i), EC 2.6.1.42, 2.6.1.6
   3-methyl-2-oxobutanoate + L-glutamate ⇌ L-valine zwitterion + 2-oxoglutarate  (intracellular)
   Genes: SA2981_0531
   KEGG R01214

16. L-Isoleucine:2-oxoglutarate aminotransferase (MNXR31743_i), EC 2.6.1.42, 2.6.1.67
   2-oxoglutarate + L-isoleucine zwitterion ⇌ (S)-3-methyl-2-oxovalerate + L-glutamate  (intracellular)
   Genes: SA2981_0531
   KEGG R02199

17. L-Isoleucine:oxygen oxidoreductase (deaminating) (MNXR5949_i), EC 1.4.3.2
   H2O + L-isoleucine zwitterion + dioxygen ⇌ NH4(+) + hydrogen peroxide + (S)-3-methyl-2-oxovalerate  (intracellular)
   Genes: SA2981_0531
   KEGG R02197

18. L-Valine:NAD+ oxidoreductase(deaminating) (MNXR14818_i), EC 1.4.1.23, 1.4.1.9
   H(+) + NADH(2-) + NH4(+) + 3-methyl-2-oxobutanoate ⇌ L-valine zwitterion + H2O + NAD(+)  (intracellular)
   Genes: SA2981_0531
   KEGG R01434

Genes: SA2981_1053, SA2981_1477, SA2981_1247, SA2981_1248, SA2981_1366, SA2981_1367, SA2981_1474, SA2981_1475, SA2981_1476, SA2981_1050, SA2981_1051, SA2981_1052, SA2981_0352, SA2981_0553, SA2981_2482, SA2981_0531